Pentose and glucuronate interconversions in Homo sapiens
Subsystem of blankName (saracardoso/Metabolic_Models), a genome-scale metabolic model of Homo sapiens. It holds 15 reactions and 13 genes.

reaction | equation | compartment | EC | gene rule | PMID
MAR04592 | D-xylose + H+ + NADPH ⇌ NADP+ + xylitol | cytosol | 1.1.1.21 | AKR1B1 or AKR1B10 | -
MAR04591 | NAD+ + xylitol → H+ + L-xylulose + NADH | cytosol | 1.1.1.15 | PECR or MECR | 13373783 Closed in the default model.
MAR04590 | H+ + L-xylulose + NADPH → NADP+ + xylitol | cytosol | 1.1.1.10 | DCXR | 28341, 4397414, 6821187 Closed in the default model.
MAR04593 | NAD+ + xylitol → D-xylulose + H+ + NADH | cytosol | 1.1.1.9 | SORD | - Closed in the default model.
MAR04595 | ADP + D-xylulose-5-phosphate + H+ ⇌ ATP + D-xylulose | cytosol | 2.7.1.17 | XYLB | -
MAR08342 | H+ + L-xylulose + NADH ⇌ L-arabitol + NAD+ | cytosol | - | - | -
MAR08341 | H+ + L-arabinose + NADPH → L-arabitol + NADP+ | cytosol | 1.1.1.21, 1.1.1.2 | AKR7A2 or AKR1B1 or AKR1A1 | -
MAR08344 | glucuronate + H+ + NADPH ⇌ L-gulonate + NADP+ | endoplasmic reticulum | - | AKR1A1 | -
MAR08352 | 3-dehydro-L-gulonate + H+ + NADH → L-gulonate + NAD+ | cytosol | - | CRYL1 | - Closed in the default model.
MAR06537 | glucuronate + H+ + NADPH ⇌ L-gulonate + NADP+ | cytosol | 1.1.1.2 | AKR1A1 | 1748675
MAR08353 | 3-dehydro-L-gulonate + H+ → CO2 + L-xylulose | cytosol | - | - | - Closed in the default model.
MAR08726 | ATP + D-ribulose → ADP + H+ + ribulose-5-phosphate | cytosol | - | RBKS | -
MAR08727 | H2O + UDP-glucuronate → D-glucuronate 1-phosphate + 2 H+ + UMP | cytosol | 2.4.1.117 | ALG5 | -
MAR08728 | D-glucuronate 1-phosphate + H2O → glucuronate + Pi | cytosol | - | - | -
MAR08729 | H2O + UDP-glucuronate → glucuronate + H+ + UDP | cytosol | 4.1.1.35 | UXS1 | - Closed in the default model.